Organism: Homo sapiens
Category: Metabolic

Summary:
A triglyceride (TG, triacylglycerol, TAG, or triacylglyceride) is an ester derived from glycerol and three fatty acids. Triglycerides are the main constituents of body fat in humans and other animals, as well as vegetable fat. They are also present in the blood to enable the bidirectional transference of adipose fat and blood glucose from the liver, and are a major component of human skin oils. (Wikipedia) De novo biosynthesis of triglycerides is also known as the phosphatidic acid pathway, and it is mainly associated with the liver and adipose tissue. All membrane-localized enzymes are coloured dark green in the image. First, dihydroxyacetone phosphate (or glycerone phosphate) from glycolysis is used by the cytosolic enzyme glycerol-3-phosphate dehydrogenase [NAD(+)] to synthesize sn-glycerol 3-phosphate. Second, the mitochondrial outer membrane enzyme glycerol-3-phosphate acyltransferase esterifies an acyl-group to the sn-1 position of sn-glycerol 3-phosphate to form 1-acyl-sn-glycerol 3-phosphate (lysophosphatidic acid or LPA). The next three steps are localized to the endoplasmic reticulum membrane. The enzyme 1-acyl-sn-glycerol-3-phosphate acyltransferase converts LPA into phosphatidic acid (1,2-diacyl-sn-glycerol 3-phosphate) by esterifying an acyl-group to the sn-2 position of the glycerol backbone. Next, magnesium-dependent phosphatidate phosphatase catalyzes the conversion of phosphatidic acid into diacylglycerol. Last, the enzyme diacylglycerol O-acyltransferase synthesizes triacylglycerol from diacylglycerol and a fatty acyl-CoA.

Steps:
1. NADH + Dihydroxyacetone phosphate + Hydrogen Ion => NAD + Glycerol 3-phosphate; catalyst: Glycerol-3-phosphate dehydrogenase [NAD(+)], cytoplasmic (GPD1)
2. alpha-Linolenoyl-CoA + Glycerol 3-phosphate => Coenzyme A + LPA(18:3(9Z,12Z,15Z)/0:0); catalyst: Glycerol-3-phosphate acyltransferase 1, mitochondrial (GPAM)
3. Oleoyl-CoA + LPA(18:3(9Z,12Z,15Z)/0:0) => Coenzyme A + PA(18:3(9Z,12Z,15Z)/18:1(9Z)); catalyst: 1-acyl-sn-glycerol-3-phosphate acyltransferase alpha (AGPAT1)
4. Water + PA(18:3(9Z,12Z,15Z)/18:1(9Z)) => DG(18:3(9Z,12Z,15Z)/18:1(9Z)/0:0) + Phosphate; catalyst: Phosphatidate phosphatase LPIN1 (LPIN1)
5. DG(18:3(9Z,12Z,15Z)/18:1(9Z)/0:0) + Eicosapentaenoyl-CoA => TG(18:3(9Z,12Z,15Z)/18:1(9Z)/20:5(5Z,8Z,11Z,14Z,17Z))[iso6] + Coenzyme A; catalyst: Diacylglycerol O-acyltransferase 1 (DGAT1)

Linked pathways:
Glycolysis via Dihydroxyacetone phosphate

Proteins:
Glycerol-3-phosphate acyltransferase 1, mitochondrial (GPAM, Q9HCL2); Glycerol-3-phosphate dehydrogenase [NAD(+)], cytoplasmic (GPD1, P21695); 1-acyl-sn-glycerol-3-phosphate acyltransferase alpha (AGPAT1, Q99943); Diacylglycerol O-acyltransferase 1 (DGAT1, O75907); Phosphatidate phosphatase LPIN1 (LPIN1, Q14693)

Metabolites:
Coenzyme A; DG(18:3(9Z,12Z,15Z)/18:1(9Z)/0:0); Dihydroxyacetone phosphate; Eicosapentaenoyl-CoA; Glycerol 3-phosphate; Hydrogen Ion; LPA(18:3(9Z,12Z,15Z)/0:0); NAD; NADH; Oleoyl-CoA; PA(18:3(9Z,12Z,15Z)/18:1(9Z)); Phosphate; TG(18:3(9Z,12Z,15Z)/18:1(9Z)/20:5(5Z,8Z,11Z,14Z,17Z))[iso6]; Water; alpha-Linolenoyl-CoA

References:
PMID 18238778, PMID 21873652, PMID 16214399, PMID 8944226, PMID 24549054, PMID 7772607, PMID 14702039, PMID 17974005

Pathway: De Novo Triacylglycerol Biosynthesis TG(18:3(9Z,12Z,15Z)/18:1(9Z)/20:5(5Z,8Z,11Z,14Z,17Z)) (SMP0016117, PW016992)